One subsystem of Latilactobacillus_curvatus_ELA214062_testmultiplegenomes (TheMEMOLab/SalmonMicrobialGenomeAtlas_SMGA), a genome-scale metabolic model of Latilactobacillus curvatus: 5 reactions and 4 genes.

reaction | equation | compartment | EC | gene rule | PMID
Cytosine Deaminase | cytosine + Water + proton → Ammonium + uracil | cytosol | 3.5.4.1 | Latilactobacillus_curvatus_ELA214062__testmultiplegenomes.RAST.CDS.772 | -
dCMP deaminase irreversible | dCMP + Water + proton → dUMP + Ammonium | cytosol | - | Latilactobacillus_curvatus_ELA214062__testmultiplegenomes.RAST.CDS.1321 | -
DUTP Diphosphatase | dUTP + Water → dUMP + proton + Diphosphate | cytosol | 3.6.1.-, 3.6.1.23, 3.6.1.9 | Latilactobacillus_curvatus_ELA214062__testmultiplegenomes.RAST.CDS.243 | -
5-Methylcytosine aminohydrolase | 5-Methylcytosine + Water + proton → Ammonium + Thymine | cytosol | - | Latilactobacillus_curvatus_ELA214062__testmultiplegenomes.RAST.CDS.772 | -
5-Nucleotidase (dCMP) | dCMP + Water → Deoxycytidine + hydrogenphosphate | cytosol | 3.1.3.5, 3.1.3.89 | Latilactobacillus_curvatus_ELA214062__testmultiplegenomes.RAST.CDS.1615 | -

Genes: Latilactobacillus_curvatus_ELA214062__testmultiplegenomes.RAST.CDS.772, Latilactobacillus_curvatus_ELA214062__testmultiplegenomes.RAST.CDS.1321, Latilactobacillus_curvatus_ELA214062__testmultiplegenomes.RAST.CDS.243, Latilactobacillus_curvatus_ELA214062__testmultiplegenomes.RAST.CDS.1615

Subsystem: Pyrimidine catabolism